Burkholderia_xenovorans_LB400_SEED_model (yw595/SEED): Reactions with no subsystem (part 5 of 8)
Organism: Paraburkholderia xenovorans LB400
742 reactions and 749 genes.

- H2O [cytosol] + ATP [cytosol] + Spermidine [extracellular] => ADP [cytosol] + Phosphate [cytosol] + H+ [cytosol] + Spermidine [cytosol]. Spermidine-ABC transport (EC 3.6.3.31), encoded by (peg.302 and peg.303 and peg.304 and peg.305 and peg.6282 and peg.6283 and peg.6284 and peg.6285) or (peg.302 and peg.303 and peg.304 and peg.305 and peg.8625) or (peg.302 and peg.303 and peg.304 and peg.305 and peg.8626) or (peg.302 and peg.303 and peg.304 and peg.305 and peg.8627) or (peg.302 and peg.303 and peg.304 and peg.305 and peg.8628) or (peg.302 and peg.303 and peg.304 and peg.3888 and peg.6282 and peg.6283 and peg.6284 and peg.6285) or (peg.302 and peg.303 and peg.304 and peg.3888 and peg.8625) or (peg.302 and peg.303 and peg.304 and peg.3888 and peg.8626) or (peg.302 and peg.303 and peg.304 and peg.3888 and peg.8627) or (peg.302 and peg.303 and peg.304 and peg.3888 and peg.8628) or (peg.302 and peg.303 and peg.304 and peg.4149 and peg.6282 and peg.6283 and peg.6284 and peg.6285) or (peg.302 and peg.303 and peg.304 and peg.4149 and peg.8625) or (peg.302 and peg.303 and peg.304 and peg.4149 and peg.8626) or (peg.302 and peg.303 and peg.304 and peg.4149 and peg.8627) or (peg.302 and peg.303 and peg.304 and peg.4149 and peg.8628) or (peg.302 and peg.303 and peg.305 and peg.3889 and peg.6282 and peg.6283 and peg.6284 and peg.6285) or (peg.302 and peg.303 and peg.305 and peg.3889 and peg.8625) or (peg.302 and peg.303 and peg.305 and peg.3889 and peg.8626) or (peg.302 and peg.303 and peg.305 and peg.3889 and peg.8627) or (peg.302 and peg.303 and peg.305 and peg.3889 and peg.8628) or (peg.302 and peg.303 and peg.305 and peg.4148 and peg.6282 and peg.6283 and peg.6284 and peg.6285) or (peg.302 and peg.303 and peg.305 and peg.4148 and peg.8625) or (peg.302 and peg.303 and peg.305 and peg.4148 and peg.8626) or (peg.302 and peg.303 and peg.305 and peg.4148 and peg.8627) or (peg.302 and peg.303 and peg.305 and peg.4148 and peg.8628) or (peg.302 and peg.303 and peg.3888 and peg.3889 and peg.6282 and peg.6283 and peg.6284 and peg.6285) or (peg.302 and peg.303 and peg.3888 and peg.3889 and peg.8625) or (peg.302 and peg.303 and peg.3888 and peg.3889 and peg.8626) or (peg.302 and peg.303 and peg.3888 and peg.3889 and peg.8627) or (peg.302 and peg.303 and peg.3888 and peg.3889 and peg.8628) or (peg.302 and peg.303 and peg.3888 and peg.4148 and peg.6282 and peg.6283 and peg.6284 and peg.6285) or (peg.302 and peg.303 and peg.3888 and peg.4148 and peg.8625) or (peg.302 and peg.303 and peg.3888 and peg.4148 and peg.8626) or (peg.302 and peg.303 and peg.3888 and peg.4148 and peg.8627) or (peg.302 and peg.303 and peg.3888 and peg.4148 and peg.8628) or (peg.302 and peg.303 and peg.3889 and peg.4149 and peg.6282 and peg.6283 and peg.6284 and peg.6285) or (peg.302 and peg.303 and peg.3889 and peg.4149 and peg.8625) or (peg.302 and peg.303 and peg.3889 and peg.4149 and peg.8626) or (peg.302 and peg.303 and peg.3889 and peg.4149 and peg.8627) or (peg.302 and peg.303 and peg.3889 and peg.4149 and peg.8628) or (peg.302 and peg.303 and peg.4148 and peg.4149 and peg.6282 and peg.6283 and peg.6284 and peg.6285) or (peg.302 and peg.303 and peg.4148 and peg.4149 and peg.8625) or (peg.302 and peg.303 and peg.4148 and peg.4149 and peg.8626) or (peg.302 and peg.303 and peg.4148 and peg.4149 and peg.8627) or (peg.302 and peg.303 and peg.4148 and peg.4149 and peg.8628) or (peg.302 and peg.304 and peg.305 and peg.3890 and peg.6282 and peg.6283 and peg.6284 and peg.6285) or (peg.302 and peg.304 and peg.305 and peg.3890 and peg.8625) or (peg.302 and peg.304 and peg.305 and peg.3890 and peg.8626) or (peg.302 and peg.304 and peg.305 and peg.3890 and peg.8627) or (peg.302 and peg.304 and peg.305 and peg.3890 and peg.8628) or (peg.302 and peg.304 and peg.305 and peg.4147 and peg.6282 and peg.6283 and peg.6284 and peg.6285) or (peg.302 and peg.304 and peg.305 and peg.4147 and peg.8625) or (peg.302 and peg.304 and peg.305 and peg.4147 and peg.8626) or (peg.302 and peg.304 and peg.305 and peg.4147 and peg.8627) or (peg.302 and peg.304 and peg.305 and peg.4147 and peg.8628) or (peg.302 and peg.304 and peg.3888 and peg.3890 and peg.6282 and peg.6283 and peg.6284 and peg.6285) or (peg.302 and peg.304 and peg.3888 and peg.3890 and peg.8625) or (peg.302 and peg.304 and peg.3888 and peg.3890 and peg.8626) or (peg.302 and peg.304 and peg.3888 and peg.3890 and peg.8627) or (peg.302 and peg.304 and peg.3888 and peg.3890 and peg.8628) or (peg.302 and peg.304 and peg.3888 and peg.4147 and peg.6282 and peg.6283 and peg.6284 and peg.6285) or (peg.302 and peg.304 and peg.3888 and peg.4147 and peg.8625) or (peg.302 and peg.304 and peg.3888 and peg.4147 and peg.8626) or (peg.302 and peg.304 and peg.3888 and peg.4147 and peg.8627) or (peg.302 and peg.304 and peg.3888 and peg.4147 and peg.8628) or (peg.302 and peg.304 and peg.3890 and peg.4149 and peg.6282 and peg.6283 and peg.6284 and peg.6285) or (peg.302 and peg.304 and peg.3890 and peg.4149 and peg.8625) or (peg.302 and peg.304 and peg.3890 and peg.4149 and peg.8626) or (peg.302 and peg.304 and peg.3890 and peg.4149 and peg.8627) or (peg.302 and peg.304 and peg.3890 and peg.4149 and peg.8628) or (peg.302 and peg.304 and peg.4147 and peg.4149 and peg.6282 and peg.6283 and peg.6284 and peg.6285) or (peg.302 and peg.304 and peg.4147 and peg.4149 and peg.8625) or (peg.302 and peg.304 and peg.4147 and peg.4149 and peg.8626) or (peg.302 and peg.304 and peg.4147 and peg.4149 and peg.8627) or (peg.302 and peg.304 and peg.4147 and peg.4149 and peg.8628) or (peg.302 and peg.305 and peg.3889 and peg.3890 and peg.6282 and peg.6283 and peg.6284 and peg.6285) or (peg.302 and peg.305 and peg.3889 and peg.3890 and peg.8625) or (peg.302 and peg.305 and peg.3889 and peg.3890 and peg.8626) or (peg.302 and peg.305 and peg.3889 and peg.3890 and peg.8627) or (peg.302 and peg.305 and peg.3889 and peg.3890 and peg.8628) or (peg.302 and peg.305 and peg.3889 and peg.4147 and peg.6282 and peg.6283 and peg.6284 and peg.6285) or (peg.302 and peg.305 and peg.3889 and peg.4147 and peg.8625) or (peg.302 and peg.305 and peg.3889 and peg.4147 and peg.8626) or (peg.302 and peg.305 and peg.3889 and peg.4147 and peg.8627) or (peg.302 and peg.305 and peg.3889 and peg.4147 and peg.8628) or (peg.302 and peg.305 and peg.3890 and peg.4148 and peg.6282 and peg.6283 and peg.6284 and peg.6285) or (peg.302 and peg.305 and peg.3890 and peg.4148 and peg.8625) or (peg.302 and peg.305 and peg.3890 and peg.4148 and peg.8626) or (peg.302 and peg.305 and peg.3890 and peg.4148 and peg.8627) or (peg.302 and peg.305 and peg.3890 and peg.4148 and peg.8628) or (peg.302 and peg.305 and peg.4147 and peg.4148 and peg.6282 and peg.6283 and peg.6284 and peg.6285) or (peg.302 and peg.305 and peg.4147 and peg.4148 and peg.8625) or (peg.302 and peg.305 and peg.4147 and peg.4148 and peg.8626) or (peg.302 and peg.305 and peg.4147 and peg.4148 and peg.8627) or (peg.302 and peg.305 and peg.4147 and peg.4148 and peg.8628) or (peg.302 and peg.3888 and peg.3889 and peg.3890 and peg.6282 and peg.6283 and peg.6284 and peg.6285) or (peg.302 and peg.3888 and peg.3889 and peg.3890 and peg.8625) or (peg.302 and peg.3888 and peg.3889 and peg.3890 and peg.8626) or (peg.302 and peg.3888 and peg.3889 and peg.3890 and peg.8627) or (peg.302 and peg.3888 and peg.3889 and peg.3890 and peg.8628) or (peg.302 and peg.3888 and peg.3889 and peg.4147 and peg.6282 and peg.6283 and peg.6284 and peg.6285) or (peg.302 and peg.3888 and peg.3889 and peg.4147 and peg.8625) or (peg.302 and peg.3888 and peg.3889 and peg.4147 and peg.8626) or (peg.302 and peg.3888 and peg.3889 and peg.4147 and peg.8627) or (peg.302 and peg.3888 and peg.3889 and peg.4147 and peg.8628) or (peg.302 and peg.3888 and peg.3890 and peg.4148 and peg.6282 and peg.6283 and peg.6284 and peg.6285) or (peg.302 and peg.3888 and peg.3890 and peg.4148 and peg.8625) or (peg.302 and peg.3888 and peg.3890 and peg.4148 and peg.8626) or (peg.302 and peg.3888 and peg.3890 and peg.4148 and peg.8627) or (peg.302 and peg.3888 and peg.3890 and peg.4148 and peg.8628) or (peg.302 and peg.3888 and peg.4147 and peg.4148 and peg.6282 and peg.6283 and peg.6284 and peg.6285) or (peg.302 and peg.3888 and peg.4147 and peg.4148 and peg.8625) or (peg.302 and peg.3888 and peg.4147 and peg.4148 and peg.8626) or (peg.302 and peg.3888 and peg.4147 and peg.4148 and peg.8627) or (peg.302 and peg.3888 and peg.4147 and peg.4148 and peg.8628) or (peg.302 and peg.3889 and peg.3890 and peg.4149 and peg.6282 and peg.6283 and peg.6284 and peg.6285) or (peg.302 and peg.3889 and peg.3890 and peg.4149 and peg.8625) or (peg.302 and peg.3889 and peg.3890 and peg.4149 and peg.8626) or (peg.302 and peg.3889 and peg.3890 and peg.4149 and peg.8627) or (peg.302 and peg.3889 and peg.3890 and peg.4149 and peg.8628) or (peg.302 and peg.3889 and peg.4147 and peg.4149 and peg.6282 and peg.6283 and peg.6284 and peg.6285) or (peg.302 and peg.3889 and peg.4147 and peg.4149 and peg.8625) or (peg.302 and peg.3889 and peg.4147 and peg.4149 and peg.8626) or (peg.302 and peg.3889 and peg.4147 and peg.4149 and peg.8627) or (peg.302 and peg.3889 and peg.4147 and peg.4149 and peg.8628) or (peg.302 and peg.3890 and peg.4148 and peg.4149 and peg.6282 and peg.6283 and peg.6284 and peg.6285) or (peg.302 and peg.3890 and peg.4148 and peg.4149 and peg.8625) or (peg.302 and peg.3890 and peg.4148 and peg.4149 and peg.8626) or (peg.302 and peg.3890 and peg.4148 and peg.4149 and peg.8627) or (peg.302 and peg.3890 and peg.4148 and peg.4149 and peg.8628) or (peg.302 and peg.4147 and peg.4148 and peg.4149 and peg.6282 and peg.6283 and peg.6284 and peg.6285) or (peg.302 and peg.4147 and peg.4148 and peg.4149 and peg.8625) or (peg.302 and peg.4147 and peg.4148 and peg.4149 and peg.8626) or (peg.302 and peg.4147 and peg.4148 and peg.4149 and peg.8627) or (peg.302 and peg.4147 and peg.4148 and peg.4149 and peg.8628) or (peg.303 and peg.304 and peg.305 and peg.3891 and peg.6282 and peg.6283 and peg.6284 and peg.6285) or (peg.303 and peg.304 and peg.305 and peg.3891 and peg.8625) or (peg.303 and peg.304 and peg.305 and peg.3891 and peg.8626) or (peg.303 and peg.304 and peg.305 and peg.3891 and peg.8627) or (peg.303 and peg.304 and peg.305 and peg.3891 and peg.8628) or (peg.303 and peg.304 and peg.305 and peg.4150 and peg.6282 and peg.6283 and peg.6284 and peg.6285) or (peg.303 and peg.304 and peg.305 and peg.4150 and peg.8625) or (peg.303 and peg.304 and peg.305 and peg.4150 and peg.8626) or (peg.303 and peg.304 and peg.305 and peg.4150 and peg.8627) or (peg.303 and peg.304 and peg.305 and peg.4150 and peg.8628) or (peg.303 and peg.304 and peg.3888 and peg.3891 and peg.6282 and peg.6283 and peg.6284 and peg.6285) or (peg.303 and peg.304 and peg.3888 and peg.3891 and peg.8625) or (peg.303 and peg.304 and peg.3888 and peg.3891 and peg.8626) or (peg.303 and peg.304 and peg.3888 and peg.3891 and peg.8627) or (peg.303 and peg.304 and peg.3888 and peg.3891 and peg.8628) or (peg.303 and peg.304 and peg.3888 and peg.4150 and peg.6282 and peg.6283 and peg.6284 and peg.6285) or (peg.303 and peg.304 and peg.3888 and peg.4150 and peg.8625) or (peg.303 and peg.304 and peg.3888 and peg.4150 and peg.8626) or (peg.303 and peg.304 and peg.3888 and peg.4150 and peg.8627) or (peg.303 and peg.304 and peg.3888 and peg.4150 and peg.8628) or (peg.303 and peg.304 and peg.3891 and peg.4149 and peg.6282 and peg.6283 and peg.6284 and peg.6285) or (peg.303 and peg.304 and peg.3891 and peg.4149 and peg.8625) or (peg.303 and peg.304 and peg.3891 and peg.4149 and peg.8626) or (peg.303 and peg.304 and peg.3891 and peg.4149 and peg.8627) or (peg.303 and peg.304 and peg.3891 and peg.4149 and peg.8628) or (peg.303 and peg.304 and peg.4149 and peg.4150 and peg.6282 and peg.6283 and peg.6284 and peg.6285) or (peg.303 and peg.304 and peg.4149 and peg.4150 and peg.8625) or (peg.303 and peg.304 and peg.4149 and peg.4150 and peg.8626) or (peg.303 and peg.304 and peg.4149 and peg.4150 and peg.8627) or (peg.303 and peg.304 and peg.4149 and peg.4150 and peg.8628) or (peg.303 and peg.305 and peg.3889 and peg.3891 and peg.6282 and peg.6283 and peg.6284 and peg.6285) or (peg.303 and peg.305 and peg.3889 and peg.3891 and peg.8625) or (peg.303 and peg.305 and peg.3889 and peg.3891 and peg.8626) or (peg.303 and peg.305 and peg.3889 and peg.3891 and peg.8627) or (peg.303 and peg.305 and peg.3889 and peg.3891 and peg.8628) or (peg.303 and peg.305 and peg.3889 and peg.4150 and peg.6282 and peg.6283 and peg.6284 and peg.6285) or (peg.303 and peg.305 and peg.3889 and peg.4150 and peg.8625) or (peg.303 and peg.305 and peg.3889 and peg.4150 and peg.8626) or (peg.303 and peg.305 and peg.3889 and peg.4150 and peg.8627) or (peg.303 and peg.305 and peg.3889 and peg.4150 and peg.8628) or (peg.303 and peg.305 and peg.3891 and peg.4148 and peg.6282 and peg.6283 and peg.6284 and peg.6285) or (peg.303 and peg.305 and peg.3891 and peg.4148 and peg.8625) or (peg.303 and peg.305 and peg.3891 and peg.4148 and peg.8626) or (peg.303 and peg.305 and peg.3891 and peg.4148 and peg.8627) or (peg.303 and peg.305 and peg.3891 and peg.4148 and peg.8628) or (peg.303 and peg.305 and peg.4148 and peg.4150 and peg.6282 and peg.6283 and peg.6284 and peg.6285) or (peg.303 and peg.305 and peg.4148 and peg.4150 and peg.8625) or (peg.303 and peg.305 and peg.4148 and peg.4150 and peg.8626) or (peg.303 and peg.305 and peg.4148 and peg.4150 and peg.8627) or (peg.303 and peg.305 and peg.4148 and peg.4150 and peg.8628) or (peg.303 and peg.3888 and peg.3889 and peg.3891 and peg.6282 and peg.6283 and peg.6284 and peg.6285) or (peg.303 and peg.3888 and peg.3889 and peg.3891 and peg.8625) or (peg.303 and peg.3888 and peg.3889 and peg.3891 and peg.8626) or (peg.303 and peg.3888 and peg.3889 and peg.3891 and peg.8627) or (peg.303 and peg.3888 and peg.3889 and peg.3891 and peg.8628) or (peg.303 and peg.3888 and peg.3889 and peg.4150 and peg.6282 and peg.6283 and peg.6284 and peg.6285) or (peg.303 and peg.3888 and peg.3889 and peg.4150 and peg.8625) or (peg.303 and peg.3888 and peg.3889 and peg.4150 and peg.8626) or (peg.303 and peg.3888 and peg.3889 and peg.4150 and peg.8627) or (peg.303 and peg.3888 and peg.3889 and peg.4150 and peg.8628) or (peg.303 and peg.3888 and peg.3891 and peg.4148 and peg.6282 and peg.6283 and peg.6284 and peg.6285) or (peg.303 and peg.3888 and peg.3891 and peg.4148 and peg.8625) or (peg.303 and peg.3888 and peg.3891 and peg.4148 and peg.8626) or (peg.303 and peg.3888 and peg.3891 and peg.4148 and peg.8627) or (peg.303 and peg.3888 and peg.3891 and peg.4148 and peg.8628) or (peg.303 and peg.3888 and peg.4148 and peg.4150 and peg.6282 and peg.6283 and peg.6284 and peg.6285) or (peg.303 and peg.3888 and peg.4148 and peg.4150 and peg.8625) or (peg.303 and peg.3888 and peg.4148 and peg.4150 and peg.8626) or (peg.303 and peg.3888 and peg.4148 and peg.4150 and peg.8627) or (peg.303 and peg.3888 and peg.4148 and peg.4150 and peg.8628) or (peg.303 and peg.3889 and peg.3891 and peg.4149 and peg.6282 and peg.6283 and peg.6284 and peg.6285) or (peg.303 and peg.3889 and peg.3891 and peg.4149 and peg.8625) or (peg.303 and peg.3889 and peg.3891 and peg.4149 and peg.8626) or (peg.303 and peg.3889 and peg.3891 and peg.4149 and peg.8627) or (peg.303 and peg.3889 and peg.3891 and peg.4149 and peg.8628) or (peg.303 and peg.3889 and peg.4149 and peg.4150 and peg.6282 and peg.6283 and peg.6284 and peg.6285) or (peg.303 and peg.3889 and peg.4149 and peg.4150 and peg.8625) or (peg.303 and peg.3889 and peg.4149 and peg.4150 and peg.8626) or (peg.303 and peg.3889 and peg.4149 and peg.4150 and peg.8627) or (peg.303 and peg.3889 and peg.4149 and peg.4150 and peg.8628) or (peg.303 and peg.3891 and peg.4148 and peg.4149 and peg.6282 and peg.6283 and peg.6284 and peg.6285) or (peg.303 and peg.3891 and peg.4148 and peg.4149 and peg.8625) or (peg.303 and peg.3891 and peg.4148 and peg.4149 and peg.8626) or (peg.303 and peg.3891 and peg.4148 and peg.4149 and peg.8627) or (peg.303 and peg.3891 and peg.4148 and peg.4149 and peg.8628) or (peg.303 and peg.4148 and peg.4149 and peg.4150 and peg.6282 and peg.6283 and peg.6284 and peg.6285) or (peg.303 and peg.4148 and peg.4149 and peg.4150 and peg.8625) or (peg.303 and peg.4148 and peg.4149 and peg.4150 and peg.8626) or (peg.303 and peg.4148 and peg.4149 and peg.4150 and peg.8627) or (peg.303 and peg.4148 and peg.4149 and peg.4150 and peg.8628) or (peg.304 and peg.305 and peg.3890 and peg.3891 and peg.6282 and peg.6283 and peg.6284 and peg.6285) or (peg.304 and peg.305 and peg.3890 and peg.3891 and peg.8625) or (peg.304 and peg.305 and peg.3890 and peg.3891 and peg.8626) or (peg.304 and peg.305 and peg.3890 and peg.3891 and peg.8627) or (peg.304 and peg.305 and peg.3890 and peg.3891 and peg.8628) or (peg.304 and peg.305 and peg.3890 and peg.4150 and peg.6282 and peg.6283 and peg.6284 and peg.6285) or (peg.304 and peg.305 and peg.3890 and peg.4150 and peg.8625) or (peg.304 and peg.305 and peg.3890 and peg.4150 and peg.8626) or (peg.304 and peg.305 and peg.3890 and peg.4150 and peg.8627) or (peg.304 and peg.305 and peg.3890 and peg.4150 and peg.8628) or (peg.304 and peg.305 and peg.3891 and peg.4147 and peg.6282 and peg.6283 and peg.6284 and peg.6285) or (peg.304 and peg.305 and peg.3891 and peg.4147 and peg.8625) or (peg.304 and peg.305 and peg.3891 and peg.4147 and peg.8626) or (peg.304 and peg.305 and peg.3891 and peg.4147 and peg.8627) or (peg.304 and peg.305 and peg.3891 and peg.4147 and peg.8628) or (peg.304 and peg.305 and peg.4147 and peg.4150 and peg.6282 and peg.6283 and peg.6284 and peg.6285) or (peg.304 and peg.305 and peg.4147 and peg.4150 and peg.8625) or (peg.304 and peg.305 and peg.4147 and peg.4150 and peg.8626) or (peg.304 and peg.305 and peg.4147 and peg.4150 and peg.8627) or (peg.304 and peg.305 and peg.4147 and peg.4150 and peg.8628) or (peg.304 and peg.3888 and peg.3890 and peg.3891 and peg.6282 and peg.6283 and peg.6284 and peg.6285) or (peg.304 and peg.3888 and peg.3890 and peg.3891 and peg.8625) or (peg.304 and peg.3888 and peg.3890 and peg.3891 and peg.8626) or (peg.304 and peg.3888 and peg.3890 and peg.3891 and peg.8627) or (peg.304 and peg.3888 and peg.3890 and peg.3891 and peg.8628) or (peg.304 and peg.3888 and peg.3890 and peg.4150 and peg.6282 and peg.6283 and peg.6284 and peg.6285) or (peg.304 and peg.3888 and peg.3890 and peg.4150 and peg.8625) or (peg.304 and peg.3888 and peg.3890 and peg.4150 and peg.8626) or (peg.304 and peg.3888 and peg.3890 and peg.4150 and peg.8627) or (peg.304 and peg.3888 and peg.3890 and peg.4150 and peg.8628) or (peg.304 and peg.3888 and peg.3891 and peg.4147 and peg.6282 and peg.6283 and peg.6284 and peg.6285) or (peg.304 and peg.3888 and peg.3891 and peg.4147 and peg.8625) or (peg.304 and peg.3888 and peg.3891 and peg.4147 and peg.8626) or (peg.304 and peg.3888 and peg.3891 and peg.4147 and peg.8627) or (peg.304 and peg.3888 and peg.3891 and peg.4147 and peg.8628) or (peg.304 and peg.3888 and peg.4147 and peg.4150 and peg.6282 and peg.6283 and peg.6284 and peg.6285) or (peg.304 and peg.3888 and peg.4147 and peg.4150 and peg.8625) or (peg.304 and peg.3888 and peg.4147 and peg.4150 and peg.8626) or (peg.304 and peg.3888 and peg.4147 and peg.4150 and peg.8627) or (peg.304 and peg.3888 and peg.4147 and peg.4150 and peg.8628) or (peg.304 and peg.3890 and peg.3891 and peg.4149 and peg.6282 and peg.6283 and peg.6284 and peg.6285) or (peg.304 and peg.3890 and peg.3891 and peg.4149 and peg.8625) or (peg.304 and peg.3890 and peg.3891 and peg.4149 and peg.8626) or (peg.304 and peg.3890 and peg.3891 and peg.4149 and peg.8627) or (peg.304 and peg.3890 and peg.3891 and peg.4149 and peg.8628) or (peg.304 and peg.3890 and peg.4149 and peg.4150 and peg.6282 and peg.6283 and peg.6284 and peg.6285) or (peg.304 and peg.3890 and peg.4149 and peg.4150 and peg.8625) or (peg.304 and peg.3890 and peg.4149 and peg.4150 and peg.8626) or (peg.304 and peg.3890 and peg.4149 and peg.4150 and peg.8627) or (peg.304 and peg.3890 and peg.4149 and peg.4150 and peg.8628) or (peg.304 and peg.3891 and peg.4147 and peg.4149 and peg.6282 and peg.6283 and peg.6284 and peg.6285) or (peg.304 and peg.3891 and peg.4147 and peg.4149 and peg.8625) or (peg.304 and peg.3891 and peg.4147 and peg.4149 and peg.8626) or (peg.304 and peg.3891 and peg.4147 and peg.4149 and peg.8627) or (peg.304 and peg.3891 and peg.4147 and peg.4149 and peg.8628) or (peg.304 and peg.4147 and peg.4149 and peg.4150 and peg.6282 and peg.6283 and peg.6284 and peg.6285) or (peg.304 and peg.4147 and peg.4149 and peg.4150 and peg.8625) or (peg.304 and peg.4147 and peg.4149 and peg.4150 and peg.8626) or (peg.304 and peg.4147 and peg.4149 and peg.4150 and peg.8627) or (peg.304 and peg.4147 and peg.4149 and peg.4150 and peg.8628) or (peg.305 and peg.3889 and peg.3890 and peg.3891 and peg.6282 and peg.6283 and peg.6284 and peg.6285) or (peg.305 and peg.3889 and peg.3890 and peg.3891 and peg.8625) or (peg.305 and peg.3889 and peg.3890 and peg.3891 and peg.8626) or (peg.305 and peg.3889 and peg.3890 and peg.3891 and peg.8627) or (peg.305 and peg.3889 and peg.3890 and peg.3891 and peg.8628) or (peg.305 and peg.3889 and peg.3890 and peg.4150 and peg.6282 and peg.6283 and peg.6284 and peg.6285) or (peg.305 and peg.3889 and peg.3890 and peg.4150 and peg.8625) or (peg.305 and peg.3889 and peg.3890 and peg.4150 and peg.8626) or (peg.305 and peg.3889 and peg.3890 and peg.4150 and peg.8627) or (peg.305 and peg.3889 and peg.3890 and peg.4150 and peg.8628) or (peg.305 and peg.3889 and peg.3891 and peg.4147 and peg.6282 and peg.6283 and peg.6284 and peg.6285) or (peg.305 and peg.3889 and peg.3891 and peg.4147 and peg.8625) or (peg.305 and peg.3889 and peg.3891 and peg.4147 and peg.8626) or (peg.305 and peg.3889 and peg.3891 and peg.4147 and peg.8627) or (peg.305 and peg.3889 and peg.3891 and peg.4147 and peg.8628) or (peg.305 and peg.3889 and peg.4147 and peg.4150 and peg.6282 and peg.6283 and peg.6284 and peg.6285) or (peg.305 and peg.3889 and peg.4147 and peg.4150 and peg.8625) or (peg.305 and peg.3889 and peg.4147 and peg.4150 and peg.8626) or (peg.305 and peg.3889 and peg.4147 and peg.4150 and peg.8627) or (peg.305 and peg.3889 and peg.4147 and peg.4150 and peg.8628) or (peg.305 and peg.3890 and peg.3891 and peg.4148 and peg.6282 and peg.6283 and peg.6284 and peg.6285) or (peg.305 and peg.3890 and peg.3891 and peg.4148 and peg.8625) or (peg.305 and peg.3890 and peg.3891 and peg.4148 and peg.8626) or (peg.305 and peg.3890 and peg.3891 and peg.4148 and peg.8627) or (peg.305 and peg.3890 and peg.3891 and peg.4148 and peg.8628) or (peg.305 and peg.3890 and peg.4148 and peg.4150 and peg.6282 and peg.6283 and peg.6284 and peg.6285) or (peg.305 and peg.3890 and peg.4148 and peg.4150 and peg.8625) or (peg.305 and peg.3890 and peg.4148 and peg.4150 and peg.8626) or (peg.305 and peg.3890 and peg.4148 and peg.4150 and peg.8627) or (peg.305 and peg.3890 and peg.4148 and peg.4150 and peg.8628) or (peg.305 and peg.3891 and peg.4147 and peg.4148 and peg.6282 and peg.6283 and peg.6284 and peg.6285) or (peg.305 and peg.3891 and peg.4147 and peg.4148 and peg.8625) or (peg.305 and peg.3891 and peg.4147 and peg.4148 and peg.8626) or (peg.305 and peg.3891 and peg.4147 and peg.4148 and peg.8627) or (peg.305 and peg.3891 and peg.4147 and peg.4148 and peg.8628) or (peg.305 and peg.4147 and peg.4148 and peg.4150 and peg.6282 and peg.6283 and peg.6284 and peg.6285) or (peg.305 and peg.4147 and peg.4148 and peg.4150 and peg.8625) or (peg.305 and peg.4147 and peg.4148 and peg.4150 and peg.8626) or (peg.305 and peg.4147 and peg.4148 and peg.4150 and peg.8627) or (peg.305 and peg.4147 and peg.4148 and peg.4150 and peg.8628) or (peg.3888 and peg.3889 and peg.3890 and peg.3891 and peg.6282 and peg.6283 and peg.6284 and peg.6285) or (peg.3888 and peg.3889 and peg.3890 and peg.3891 and peg.8625) or (peg.3888 and peg.3889 and peg.3890 and peg.3891 and peg.8626) or (peg.3888 and peg.3889 and peg.3890 and peg.3891 and peg.8627) or (peg.3888 and peg.3889 and peg.3890 and peg.3891 and peg.8628) or (peg.3888 and peg.3889 and peg.3890 and peg.4150 and peg.6282 and peg.6283 and peg.6284 and peg.6285) or (peg.3888 and peg.3889 and peg.3890 and peg.4150 and peg.8625) or (peg.3888 and peg.3889 and peg.3890 and peg.4150 and peg.8626) or (peg.3888 and peg.3889 and peg.3890 and peg.4150 and peg.8627) or (peg.3888 and peg.3889 and peg.3890 and peg.4150 and peg.8628) or (peg.3888 and peg.3889 and peg.3891 and peg.4147 and peg.6282 and peg.6283 and peg.6284 and peg.6285) or (peg.3888 and peg.3889 and peg.3891 and peg.4147 and peg.8625) or (peg.3888 and peg.3889 and peg.3891 and peg.4147 and peg.8626) or (peg.3888 and peg.3889 and peg.3891 and peg.4147 and peg.8627) or (peg.3888 and peg.3889 and peg.3891 and peg.4147 and peg.8628) or (peg.3888 and peg.3889 and peg.4147 and peg.4150 and peg.6282 and peg.6283 and peg.6284 and peg.6285) or (peg.3888 and peg.3889 and peg.4147 and peg.4150 and peg.8625) or (peg.3888 and peg.3889 and peg.4147 and peg.4150 and peg.8626) or (peg.3888 and peg.3889 and peg.4147 and peg.4150 and peg.8627) or (peg.3888 and peg.3889 and peg.4147 and peg.4150 and peg.8628) or (peg.3888 and peg.3890 and peg.3891 and peg.4148 and peg.6282 and peg.6283 and peg.6284 and peg.6285) or (peg.3888 and peg.3890 and peg.3891 and peg.4148 and peg.8625) or (peg.3888 and peg.3890 and peg.3891 and peg.4148 and peg.8626) or (peg.3888 and peg.3890 and peg.3891 and peg.4148 and peg.8627) or (peg.3888 and peg.3890 and peg.3891 and peg.4148 and peg.8628) or (peg.3888 and peg.3890 and peg.4148 and peg.4150 and peg.6282 and peg.6283 and peg.6284 and peg.6285) or (peg.3888 and peg.3890 and peg.4148 and peg.4150 and peg.8625) or (peg.3888 and peg.3890 and peg.4148 and peg.4150 and peg.8626) or (peg.3888 and peg.3890 and peg.4148 and peg.4150 and peg.8627) or (peg.3888 and peg.3890 and peg.4148 and peg.4150 and peg.8628) or (peg.3888 and peg.3891 and peg.4147 and peg.4148 and peg.6282 and peg.6283 and peg.6284 and peg.6285) or (peg.3888 and peg.3891 and peg.4147 and peg.4148 and peg.8625) or (peg.3888 and peg.3891 and peg.4147 and peg.4148 and peg.8626) or (peg.3888 and peg.3891 and peg.4147 and peg.4148 and peg.8627) or (peg.3888 and peg.3891 and peg.4147 and peg.4148 and peg.8628) or (peg.3888 and peg.4147 and peg.4148 and peg.4150 and peg.6282 and peg.6283 and peg.6284 and peg.6285) or (peg.3888 and peg.4147 and peg.4148 and peg.4150 and peg.8625) or (peg.3888 and peg.4147 and peg.4148 and peg.4150 and peg.8626) or (peg.3888 and peg.4147 and peg.4148 and peg.4150 and peg.8627) or (peg.3888 and peg.4147 and peg.4148 and peg.4150 and peg.8628) or (peg.3889 and peg.3890 and peg.3891 and peg.4149 and peg.6282 and peg.6283 and peg.6284 and peg.6285) or (peg.3889 and peg.3890 and peg.3891 and peg.4149 and peg.8625) or (peg.3889 and peg.3890 and peg.3891 and peg.4149 and peg.8626) or (peg.3889 and peg.3890 and peg.3891 and peg.4149 and peg.8627) or (peg.3889 and peg.3890 and peg.3891 and peg.4149 and peg.8628) or (peg.3889 and peg.3890 and peg.4149 and peg.4150 and peg.6282 and peg.6283 and peg.6284 and peg.6285) or (peg.3889 and peg.3890 and peg.4149 and peg.4150 and peg.8625) or (peg.3889 and peg.3890 and peg.4149 and peg.4150 and peg.8626) or (peg.3889 and peg.3890 and peg.4149 and peg.4150 and peg.8627) or (peg.3889 and peg.3890 and peg.4149 and peg.4150 and peg.8628) or (peg.3889 and peg.3891 and peg.4147 and peg.4149 and peg.6282 and peg.6283 and peg.6284 and peg.6285) or (peg.3889 and peg.3891 and peg.4147 and peg.4149 and peg.8625) or (peg.3889 and peg.3891 and peg.4147 and peg.4149 and peg.8626) or (peg.3889 and peg.3891 and peg.4147 and peg.4149 and peg.8627) or (peg.3889 and peg.3891 and peg.4147 and peg.4149 and peg.8628) or (peg.3889 and peg.4147 and peg.4149 and peg.4150 and peg.6282 and peg.6283 and peg.6284 and peg.6285) or (peg.3889 and peg.4147 and peg.4149 and peg.4150 and peg.8625) or (peg.3889 and peg.4147 and peg.4149 and peg.4150 and peg.8626) or (peg.3889 and peg.4147 and peg.4149 and peg.4150 and peg.8627) or (peg.3889 and peg.4147 and peg.4149 and peg.4150 and peg.8628) or (peg.3890 and peg.3891 and peg.4148 and peg.4149 and peg.6282 and peg.6283 and peg.6284 and peg.6285) or (peg.3890 and peg.3891 and peg.4148 and peg.4149 and peg.8625) or (peg.3890 and peg.3891 and peg.4148 and peg.4149 and peg.8626) or (peg.3890 and peg.3891 and peg.4148 and peg.4149 and peg.8627) or (peg.3890 and peg.3891 and peg.4148 and peg.4149 and peg.8628) or (peg.3890 and peg.4148 and peg.4149 and peg.4150 and peg.6282 and peg.6283 and peg.6284 and peg.6285) or (peg.3890 and peg.4148 and peg.4149 and peg.4150 and peg.8625) or (peg.3890 and peg.4148 and peg.4149 and peg.4150 and peg.8626) or (peg.3890 and peg.4148 and peg.4149 and peg.4150 and peg.8627) or (peg.3890 and peg.4148 and peg.4149 and peg.4150 and peg.8628) or (peg.3891 and peg.4147 and peg.4148 and peg.4149 and peg.6282 and peg.6283 and peg.6284 and peg.6285) or (peg.3891 and peg.4147 and peg.4148 and peg.4149 and peg.8625) or (peg.3891 and peg.4147 and peg.4148 and peg.4149 and peg.8626) or (peg.3891 and peg.4147 and peg.4148 and peg.4149 and peg.8627) or (peg.3891 and peg.4147 and peg.4148 and peg.4149 and peg.8628) or (peg.4147 and peg.4148 and peg.4149 and peg.4150 and peg.6282 and peg.6283 and peg.6284 and peg.6285) or (peg.4147 and peg.4148 and peg.4149 and peg.4150 and peg.8625) or (peg.4147 and peg.4148 and peg.4149 and peg.4150 and peg.8626) or (peg.4147 and peg.4148 and peg.4149 and peg.4150 and peg.8627) or (peg.4147 and peg.4148 and peg.4149 and peg.4150 and peg.8628).
- Mn2+ [extracellular] + H+ [extracellular] => Mn2+ [cytosol] + H+ [cytosol]. manganese transport in via proton symport (EC 2.A.55.-.-), encoded by (peg.3570 and peg.7482) or (peg.6281 and peg.7482) or (peg.7482 and peg.8286) or (peg.7482 and peg.8546).
- H2O + 3 H+ + Allophanate => 2 CO2 + 2 NH3 in the cytosol. Urea-1-carboxylate amidohydrolase (EC 3.5.1.54), encoded by peg.1915 and peg.1916.
- NAD + TTP <=> NADP + dTDP in the cytosol. NAD kinase (dTTP) (EC 2.7.1.23), encoded by peg.7451.
- dTDP-rhamnose + kdo-phospho-heptosyl-phospho-heptosyl-heptosyl-kdo2-lipidA <=> dTDP + inner core oligosaccharide lipid A in the cytosol. rhamnosyltransferase I (LPS core biosynthesis), encoded by INITIALGAPFILLING.
- UDP-glucose + inner core oligosaccharide lipid A <=> UDP + glucosyl-inner core oligosaccharide lipid A in the cytosol. glucosyltransferase I (LPS core synthesis) (EC 2.4.1.-), encoded by INITIALGAPFILLING.
- UDP-glucose + glucosyl-inner core oligosaccharide lipid A <=> UDP + galactosyl-glucosyl-inner core oligosaccharide lipid A in the cytosol. galactosyltransferase I (LPS core synthesis) (EC 2.4.1.-), encoded by INITIALGAPFILLING.
- UDP-glucose + galactosyl-glucosyl-inner core oligosaccharide lipid A <=> UDP + glucosyl-galactosyl-glucosyl-inner core oligosaccharide lipid A in the cytosol. glucosyltransferase II (LPS core synthesis) (EC 2.4.1.-), encoded by INITIALGAPFILLING.
- UDP-glucose + glucosyl-galactosyl-glucosyl-inner core oligosaccharide lipid A <=> UDP + glucosyl-glucosyl-galactosyl-glucosyl-inner core oligosaccharide lipid A in the cytosol. glucosyltransferase III (LPS core synthesis) (EC 2.4.1.-), encoded by INITIALGAPFILLING.
- ADP-L-glycero-D-manno-heptose + glucosyl-glucosyl-galactosyl-glucosyl-inner core oligosaccharide lipid A <=> ADP + core oligosaccharide lipid A in the cytosol. heptosyltransferase IV (LPS core synthesis) (EC 2.4.1.56), encoded by INITIALGAPFILLING.
- H2O [cytosol] + ATP [cytosol] + Molybdate [extracellular] => ADP [cytosol] + Phosphate [cytosol] + H+ [cytosol] + Molybdate [cytosol]. molybdate transport via ABC system (EC 3.6.3.29, 3.A.1.8.-), encoded by (peg.1291) or (peg.1291 and peg.1580) or (peg.1291 and peg.398) or (peg.1579 and peg.1580) or (peg.1579 and peg.398) or (peg.1580 and peg.399) or (peg.1580 and peg.5680) or (peg.398 and peg.399) or (peg.398 and peg.5680) or (peg.400).
- H+ [extracellular] + Glucuronate [extracellular] <=> H+ [cytosol] + Glucuronate [cytosol]. glucuronate transport in via proton symport (EC 2.A.1.14.-), encoded by peg.3786.
- H2O [cytosol] + ATP [cytosol] + Sulfoacetate [extracellular] => ADP [cytosol] + Phosphate [cytosol] + H+ [cytosol] + Sulfoacetate [cytosol]. sulfoacetate transport via ABC system, encoded by (peg.2528 and peg.2532) or (peg.2528 and peg.4370) or (peg.2528 and peg.4463) or (peg.2528 and peg.7941) or (peg.2528 and peg.920) or (peg.2532 and peg.2533) or (peg.2532 and peg.2534) or (peg.2532 and peg.2535) or (peg.2532 and peg.3396) or (peg.2532 and peg.4366) or (peg.2532 and peg.4367) or (peg.2532 and peg.4368) or (peg.2532 and peg.4464) or (peg.2532 and peg.4465) or (peg.2532 and peg.4466) or (peg.2532 and peg.4481) or (peg.2532 and peg.6487 and peg.6488) or (peg.2532 and peg.7942) or (peg.2532 and peg.7943) or (peg.2532 and peg.918) or (peg.2532 and peg.919) or (peg.2533 and peg.4370) or (peg.2533 and peg.4463) or (peg.2533 and peg.7941) or (peg.2533 and peg.920) or (peg.2534 and peg.4370) or (peg.2534 and peg.4463) or (peg.2534 and peg.7941) or (peg.2534 and peg.920) or (peg.2535 and peg.4370) or (peg.2535 and peg.4463) or (peg.2535 and peg.7941) or (peg.2535 and peg.920) or (peg.3396 and peg.4370) or (peg.3396 and peg.4463) or (peg.3396 and peg.7941) or (peg.3396 and peg.920) or (peg.4366 and peg.4370) or (peg.4366 and peg.4463) or (peg.4366 and peg.7941) or (peg.4366 and peg.920) or (peg.4367 and peg.4370) or (peg.4367 and peg.4463) or (peg.4367 and peg.7941) or (peg.4367 and peg.920) or (peg.4368 and peg.4370) or (peg.4368 and peg.4463) or (peg.4368 and peg.7941) or (peg.4368 and peg.920) or (peg.4370 and peg.4464) or (peg.4370 and peg.4465) or (peg.4370 and peg.4466) or (peg.4370 and peg.4481) or (peg.4370 and peg.6487 and peg.6488) or (peg.4370 and peg.7942) or (peg.4370 and peg.7943) or (peg.4370 and peg.918) or (peg.4370 and peg.919) or (peg.4463 and peg.4464) or (peg.4463 and peg.4465) or (peg.4463 and peg.4466) or (peg.4463 and peg.4481) or (peg.4463 and peg.6487 and peg.6488) or (peg.4463 and peg.7942) or (peg.4463 and peg.7943) or (peg.4463 and peg.918) or (peg.4463 and peg.919) or (peg.4464 and peg.7941) or (peg.4464 and peg.920) or (peg.4465 and peg.7941) or (peg.4465 and peg.920) or (peg.4466 and peg.7941) or (peg.4466 and peg.920) or (peg.4481 and peg.7941) or (peg.4481 and peg.920) or (peg.6487 and peg.6488 and peg.7941) or (peg.6487 and peg.6488 and peg.920) or (peg.7941 and peg.7942) or (peg.7941 and peg.7943) or (peg.7941 and peg.918) or (peg.7941 and peg.919) or (peg.7942 and peg.920) or (peg.7943 and peg.920) or (peg.918 and peg.920) or (peg.919 and peg.920).
- O2 + FMNH2 + Sulfoacetate => H2O + Glyoxalate + FMN + Sulfite in the cytosol. FMNH2-dependent monooxygenase (sulfoacetate), encoded by (peg.1643) or (peg.6489) or (peg.922).
- NAD + (S)-3-Hydroxyhexadecanoyl-CoA <=> NADH + H+ + 3-Oxopalmitoyl-CoA in the cytosol. (S)-3-Hydroxyhexadecanoyl-CoA:NAD+ oxidoreductase (EC 1.1.1.35), encoded by peg.5754.
- L-Proline [extracellular] <=> L-Proline [cytosol]. EX_pro_L_e, encoded by (peg.5637) or (peg.6414).
- H+ [extracellular] + L-Proline [extracellular] <=> H+ [cytosol] + L-Proline [cytosol]. L-proline transport in via proton symport, encoded by (peg.5637) or (peg.6414).
- H+ + Tartrate => CO2 + Glycerate in the cytosol. (R,R)-Tartrate carboxy-lyase (EC 4.1.1.73), encoded by (peg.1586) or (peg.2230) or (peg.4259) or (peg.8268).
- H+ [extracellular] + Uridine [extracellular] <=> H+ [cytosol] + Uridine [cytosol]. Uridine ion-coupled transport, encoded by peg.8431.
- H2O [cytosol] + ATP [cytosol] + Glycerol-3-phosphate [extracellular] => ADP [cytosol] + Phosphate [cytosol] + H+ [cytosol] + Glycerol-3-phosphate [cytosol]. sn-Glycerol ABC transport (EC 3.6.3.20, 7.6.2.j), encoded by (peg.4776) or (peg.753) or (peg.754) or (peg.755) or (peg.756).
- ATP + Nicotinamide ribonucleotide <=> NAD + PPi in the cytosol. ATP:nicotinamide-nucleotide adenylyltransferase (EC 2.7.7.18), encoded by peg.90.
- H2O [cytosol] + ATP [cytosol] + L-Histidine [extracellular] => ADP [cytosol] + Phosphate [cytosol] + H+ [cytosol] + L-Histidine [cytosol]. L-Histidine-ABC transport (EC 3.6.3.21), encoded by (peg.223) or (peg.224) or (peg.225) or (peg.3174) or (peg.3765) or (peg.7692) or (peg.7693) or (peg.7694).
- NADP + 2 GSH <=> NADPH + H+ + Oxidized glutathione in the cytosol. glutathione:NADP+ oxidoreductase (EC 1.8.1.7), encoded by peg.5981.
- NAD + (S)-Hydroxyoctanoyl-CoA <=> NADH + H+ + 3-Oxooctanoyl-CoA in the cytosol. (S)-Hydroxyoctanoyl-CoA:NAD+ oxidoreductase (EC 1.1.1.35), encoded by peg.5754.
- Formate [cytosol] + 3 H+ [cytosol] + Ubiquinone-8 [cytosol] => CO2 [cytosol] + 2 H+ [extracellular] + Ubiquinol-8 [cytosol]. formate dehydrogenase (quinone-8: 2 protons) (EC 1.2.2.1), encoded by peg.3538 and peg.3539 and peg.8737.
- H2O + 4-Nitrophenyl phosphate => Phosphate + H+ + PNP in the cytosol. 4-Nitrophenyl phosphate phosphohydrolase (EC 3.1.3.1), encoded by peg.6551.
- ATP + CoA + H+ + fa4 => PPi + AMP + fa4coa in the cytosol. FACOAL150(anteiso) (EC 6.2.1.3), encoded by (peg.2054) or (peg.2058) or (peg.2227) or (peg.2732) or (peg.2737) or (peg.2738) or (peg.2747) or (peg.3345) or (peg.3502) or (peg.3525) or (peg.3610) or (peg.3697) or (peg.4291) or (peg.4296) or (peg.4322) or (peg.469) or (peg.5111) or (peg.553) or (peg.5983 and peg.5984) or (peg.6139) or (peg.6157) or (peg.6169) or (peg.6412) or (peg.7651) or (peg.8058) or (peg.8092) or (peg.8107) or (peg.8143) or (peg.8394) or (peg.924) or (peg.964).
- NAD + (3S)-3-Hydroxyadipyl-CoA <=> NADH + H+ + 3-Oxoadipyl-CoA in the cytosol. (S)-3-hydroxyacyl-CoA:NAD+ oxidoreductase (EC 1.1.1.35), encoded by peg.5754.
- NAD + (S)-3-Hydroxydodecanoyl-CoA <=> NADH + H+ + 3-Oxododecanoyl-CoA in the cytosol. (S)-3-Hydroxydodecanoyl-CoA:NAD+ oxidoreductase (EC 1.1.1.35), encoded by peg.5754.